Biosynthesis of ansamycins in Hydrogenobaculum sp. SN
Subsystem of Path2Models BMID000000140431, a genome-scale metabolic model of Hydrogenobaculum sp. SN. It holds 1 reaction and 1 gene.
The model assigns no subsystems; reactions are grouped by the KEGG pathway of their KEGG reaction, so a group may be only a fragment of its pathway. Arrows are two-way because the pipeline did not curate directions.

- sedoheptulose 7-phosphate(2-) + 1-deoxy-1-imino-D-erythrose 4-phosphate <=> 3-amino-3-deoxy-D-fructose 6-phosphate + D-ribose 5-phosphate in the intracellular. sedoheptulose-7-phosphate:D-glyceraldehyde-3-phosphate glycolaldehydetransferase (EC 2.2.1.-, 2.2.1.1), encoded by HydSN_1331.